One subsystem of Path2Models BMID000000141604, a genome-scale metabolic model of Salinispora tropica (strain ATCC BAA-916 / DSM 44818 / CNB-440): 20 reactions and 48 genes.
The model assigns no subsystems; reactions are grouped by the KEGG pathway of their KEGG reaction, so a group may be only a fragment of its pathway. Arrows are two-way because the pipeline did not curate directions.

1. Acetyl-CoA:acetyl-CoA C-acetyltransferase, EC 2.3.1.16, 2.3.1.9
   CoA + acetoacetyl-CoA(4-) <-> 2 acetyl-CoA(4-)  (intracellular)
   Genes: STROP_RS00710 or STROP_RS04605 or STROP_RS13125 or STROP_RS13150 or STROP_RS13300 or STROP_RS14060 or STROP_RS18150

2. 3-Oxopropanoate:NAD+ oxidoreductase (decarboxylating, CoA-acetylating), EC 1.2.1.-, 1.2.1.18, 1.2.1.27
   CoA + 3-oxopropanoate + NAD(+) <-> NADH(2-) + CO(2) + acetyl-CoA(4-)  (intracellular)
   Genes: STROP_RS14985 or MetaCyc_GI49_3027_MONOMER

3. 3-Oxopropanoate:NADP+ oxidoreductase (decarboxylating, CoA-acetylating), EC 1.2.1.-, 1.2.1.18
   CO(2) + acetyl-CoA(4-) + NADPH <-> CoA + 3-oxopropanoate + NADP(+)  (intracellular)
   Genes: STROP_RS14985

4. 3-oxopropanoate:NADP+ oxidoreductase (CoA-malonylating), EC 1.2.1.-, 1.2.1.18, 1.2.1.75
   H(+) + malonyl-CoA(5-) + NADPH <-> CoA + 3-oxopropanoate + NADP(+)  (intracellular)
   Genes: STROP_RS14985

5. Acetyl-CoA:carbon-dioxide ligase (ADP-forming), EC 6.4.1.2
   H(+) + malonyl-CoA(5-) + ADP + phosphate <-> acetyl-CoA(4-) + ATP + bicarbonate  (intracellular)
   Genes: STROP_RS00125 or STROP_RS12600 or accB or STROP_RS12610 or STROP_RS04300

6. Propanoyl-CoA:carbon-dioxide ligase (ADP-forming), EC 6.4.1.3
   H(+) + (S)-methylmalonyl-CoA(5-) + ADP + phosphate <-> ATP + bicarbonate + propionyl-CoA(4-)  (intracellular)
   Genes: STROP_RS04340 or STROP_RS21830

7. (S)-Methylmalonate semialdehyde:NAD+ oxidoreductase (CoA-propanoylating), EC 1.2.1.27
   CoA + NAD(+) + (S)-methylmalonate semialdehyde <-> NADH(2-) + CO(2) + propionyl-CoA(4-)  (intracellular)
   Genes: STROP_RS14985

8. 3-Oxopropanoate:NAD+ oxidoreductase (decarboxylating, CoA-acetylating), EC 1.2.1.18
   H(+) + NADH(2-) + (R)-methylmalonyl-CoA(5-) <-> CoA + NAD(+) + (S)-methylmalonate semialdehyde  (intracellular)
   Genes: STROP_RS14985

9. Propane-1,3-diol:NAD+ 1-oxidoreductase, EC 1.1.1.1, 1.1.1.202
   H(+) + NADH(2-) + propanal <-> propan-1-ol + NAD(+)  (intracellular)
   Genes: MetaCyc_GI49_191_MONOMER or MetaCyc_GI49_192_MONOMER or MetaCyc_GI49_400_MONOMER or MetaCyc_GI49_675_MONOMER or MetaCyc_GI49_1187_MONOMER or MetaCyc_GI49_1748_MONOMER or MetaCyc_GI49_2634_MONOMER or MetaCyc_GI49_2664_MONOMER or MetaCyc_GI49_2757_MONOMER or MetaCyc_GI49_3224_MONOMER or MetaCyc_GI49_3433_MONOMER or MetaCyc_GI49_3436_MONOMER or MetaCyc_GI49_3552_MONOMER or MetaCyc_GI49_3832_MONOMER or MetaCyc_GI49_4531_MONOMER

10. propanoyl-CoA:phosphate propanoyltransferase, EC 2.3.1.8, 2.3.1.n10
   CoA + propanoyl phosphate <-> propionyl-CoA(4-) + phosphate  (intracellular)
   Genes: pta

11. Propionyladenylate:CoA propionyltransferase, EC 6.2.1.1, 6.2.1.17
   H(+) + AMP + propionyl-CoA(4-) <-> CoA + propanoyl-AMP(1-)  (intracellular)
   Genes: acs

12. ATP:propanoate adenylyltransferase, EC 2.8.3.1, 6.2.1.1, 6.2.1.17
   H(+) + ATP + propionate <-> diphosphate(3-) + propanoyl-AMP(1-)  (intracellular)
   Genes: acs

13. Propanoyl-CoA:(acceptor) 2,3-oxidoreductase, EC 1.3.8.7, 1.3.99.3
   Electron-transferring flavoprotein + propionyl-CoA(4-) <-> a reduced electron-transfer flavoprotein + acryloyl-CoA(4-)  (intracellular)
   Genes: STROP_RS03455 or STROP_RS07855 or STROP_RS21820

14. 3-Hydroxypropionyl-CoA hydro-lyase, EC 4.2.1.116, 4.2.1.17
   H2O + acryloyl-CoA(4-) <-> 3-hydroxypropanoyl-CoA(4-)  (intracellular)
   Genes: STROP_RS13105 or STROP_RS13165 or STROP_RS13280 or STROP_RS22455

15. 2-Hydroxybutane-1,2,3-tricarboxylate hydro-lyase, EC 4.2.1.79
   (2R,3S)-2-methylcitrate <-> (Z)-but-2-ene-1,2,3-tricarboxylate + H2O  (intracellular)
   Genes: STROP_RS22130

16. ATP:propanoate phosphotransferase, EC 2.7.2.1, 2.7.2.15
   ATP + propionate <-> propanoyl phosphate + ADP  (intracellular)
   Genes: STROP_RS18560

17. Succinate:CoA ligase (ADP-forming), EC 6.2.1.4, 6.2.1.5
   ADP + phosphate + succinyl-CoA(5-) <-> CoA + succinate(2-) + ATP  (intracellular)
   Genes: sucD or sucC

18. Succinate:CoA ligase (GDP-forming), EC 6.2.1.4
   H(+) + CoA + succinate(2-) + GTP <-> GDP(2-) + phosphate + succinyl-CoA(5-)  (intracellular)
   Genes: sucD or sucC

19. (R)-Methylmalonyl-CoA CoA-carbonylmutase, EC 5.4.99.2
   succinyl-CoA(5-) <-> (R)-methylmalonyl-CoA(5-)  (intracellular)
   Genes: STROP_RS04215 or STROP_RS18140 or STROP_RS19185

20. Methylmalonyl-CoA epimerase, EC 5.1.99.1
   (R)-methylmalonyl-CoA(5-) <-> (S)-methylmalonyl-CoA(5-)  (intracellular)
   Genes: mce

Subsystem: Propanoate metabolism